bin38.mdl (vicru93/Community-scale-metabolic-modelling-in-AD): Thiamine metabolism
Organism: an organism or community that the file does not name
8 reactions and 10 genes.
The model file names no subsystems; reactions are grouped by the subsystem or pathway that their identifiers have in BiGG, VMH, KEGG or MetaCyc, so a group may be only a fragment of its pathway.

1. ATP:4-amino-5-hydroxymethyl-2-methylpyrimidine 5-phosphotransferase (rxn02484_c0), EC 2.7.1.49
   ATP + Toxopyrimidine => ADP + H+ + 4-Amino-5-phosphomethyl-2-methylpyrimidine  (cytosol)
   Genes: bin38.fa_assembly.RAST.CDS.2008 and bin38.fa_assembly.RAST.CDS.2008_mRNA
   Rhea 23097, 23099; KEGG R03471; MetaNetX MNXR100664

2. ATP:4-amino-2-methyl-5-phosphomethylpyrimidine phosphotransferase (rxn03108_c0), EC 2.7.4.7
   ATP + H+ + 4-Amino-5-phosphomethyl-2-methylpyrimidine => ADP + 4-Amino-2-methyl-5-diphosphomethylpyrimidine  (cytosol)
   Genes: bin38.fa_assembly.RAST.CDS.2008 and bin38.fa_assembly.RAST.CDS.2008_mRNA
   Rhea 19896, 19894; KEGG R04509; MetaNetX MNXR103045

3. 2-methyl-4-amino-5-hydroxymethylpyrimidine-diphosphate:4-methyl-5-(2-phosphoethyl)-thiazole 2-methyl-4-aminopyridine-5-methenyltransferase (rxn02305_c0), EC 2.5.1.3
   4-Methyl-5--2-phosphoethyl-thiazole + 4-Amino-2-methyl-5-diphosphomethylpyrimidine => PPi + Thiamine phosphate  (cytosol)
   Genes: bin38.fa_assembly.RAST.CDS.2085_mRNA and bin38.fa_assembly.RAST.CDS.2491 and bin38.fa_assembly.RAST.CDS.2491_mRNA and bin38.fa_assembly.RAST.CDS.2085
   Rhea 22331, 22329; KEGG R03223; MetaNetX MNXR104908

4. ATP:thiamin-phosphate phosphotransferase (rxn00438_c0), EC 2.7.4.16
   ATP + H+ + Thiamine phosphate => ADP + TPP  (cytosol)
   Genes: bin38.fa_assembly.RAST.CDS.495_mRNA and bin38.fa_assembly.RAST.CDS.495
   Rhea 15916, 15914; KEGG R00617; MetaNetX MNXR104907

5. thiamine-phosphate diphosphorylase (rxn23042_c0), EC 2.5.1.3
   2 H+ + 4-Amino-2-methyl-5-diphosphomethylpyrimidine + 2-(2-Carboxy-4-methylthiazol-5-yl)ethyl phosphate => CO2 + PPi + Thiamine phosphate  (cytosol)
   Genes: bin38.fa_assembly.RAST.CDS.2085_mRNA and bin38.fa_assembly.RAST.CDS.2491 and bin38.fa_assembly.RAST.CDS.2491_mRNA and bin38.fa_assembly.RAST.CDS.2085
   Rhea 47849, 47851; KEGG R10712; MetaNetX MNXR114031

6. thiC (gene name) (rxn20643_c0), EC 4.1.99.17
   S-Adenosyl-L-methionine + AIR => Formate + L-Methionine + H+ + CO + 4-Amino-5-phosphomethyl-2-methylpyrimidine + 5'-Deoxyadenosine  (cytosol)
   Genes: bin38.fa_assembly.RAST.CDS.962 and bin38.fa_assembly.RAST.CDS.962_mRNA
   KEGG R03472

7. 1-Deoxy-D-xylulose-5-phosphate pyruvate-lyase (carboxylating) (rxn03909_c0), EC 2.2.1.7
   Pyruvate + H+ + Glyceraldehyde3-phosphate => CO2 + 1-deoxy-D-xylulose5-phosphate  (cytosol)
   Rhea 12606, 12608; KEGG R05636; MetaNetX MNXR97831

8. ATP:thiamine phosphotransferase (rxn01538_c0), EC 2.7.1.89
   ATP + Thiamin => ADP + H+ + Thiamine phosphate  (cytosol)
   Rhea 12013, 12015; KEGG R02134; MetaNetX MNXR138875, MNXR104898